AGORA2 Cutibacterium acnes HL110PA4: Valine, leucine, and isoleucine metabolism
Organism: Cutibacterium acnes HL110PA4
30 reactions and 24 genes.

1. (S)-2-Aceto-2-hydroxybutanoate isomerase, EC 1.1.1.86, 5.4.99.3
   (S)-2-Aceto-2-hydroxybutanoate ⇌ (R)-3-Hydroxy-3-methyl-2-oxopentanoate  (cytosol)
   Genes: (HMPREF9578_RS09755 or WP_002513319.1) or (HMPREF9578_RS09755 or WP_002513319.1)

2. (R)-2,3-Dihydroxy-3-methylpentanoate:NADP+ oxidoreductase, EC 1.1.1.86
   (R)-2,3-Dihydroxy-3-methylpentanoate + NADP+ ⇌ (R)-3-Hydroxy-3-methyl-2-oxopentanoate + H+ + NADPH  (cytosol)
   Genes: (HMPREF9578_RS09755 or WP_002513319.1) or (WP_002513319.1 or HMPREF9578_RS09755)

3. 3-methylbutanoyl-CoA:enzyme N6-(dihydrolipoyl)lysine, EC 2.3.1.168
   dihydrolipoamide + Isovaleryl-CoA ⇌ S-(2-Methylbutanoyl)-dihydrolipoamide + CoA  (cytosol)
   Genes: HMPREF9578_RS09580 or HMPREF9578_RS0111805

4. (S)-2-methylbutanoyl-CoA:enzyme N6-(dihydrolipoyl)lysine S-(2-methylbutanoyl)transferase, EC 2.3.1.168
   2-methylbutanoyl-CoA(4-) + dihydrolipoamide ⇌ S-(2-Methylbutanoyl)-dihydrolipoamide + CoA  (cytosol)
   Genes: HMPREF9578_RS0111805 or HMPREF9578_RS09580

5. pyruvatethiamin diphosphate acetaldehydetransferase, EC 2.2.1.6
   H+ + Pyruvate + Thiamine diphosphate → CO2 + Hydroxy ethyl Thiamin diphosphate  (cytosol)
   Genes: (unknown gene and HMPREF9578_RS12000) or HMPREF9578_RS07575 or (HMPREF9578_RS09575 and HMPREF9578_RS09570)

6. acyl-CoA dehydrogenase (Isobutiryl-CoA), EC 1.3.8.1
   2 isobutyryl-CoA(4-) + O2 → 2 2-Methylprop-2-enoyl-CoA + 2 H2O  (cytosol)
   Genes: HMPREF9578_RS03745

7. (2S)-alpha-Leucine 2,3-aminomutase
   L-leucine ⇌ (3R)-beta-Leucine  (cytosol)
   Genes: WP_002513819.1 or HMPREF9578_RS07170 or WP_002533350.1 or HMPREF9578_RS02140

8. 2-methylpropanoyl-coa[c]:enzyme N6-(dihydrolipoyl)lysine, EC 2.3.1.168
   dihydrolipoamide + isobutyryl-CoA(4-) ⇌ S-(2-Methylpropanoyl)-dihydrolipoamide + CoA  (cytosol)
   Genes: HMPREF9578_RS09580 or HMPREF9578_RS0111805

9. Isoleucine Transaminase, EC 2.6.1.42
   2-Oxoglutarate + L-isoleucine ⇌ 3-methyl-2-oxopentanoate + L-glutamate  (cytosol)
   Genes: 765080.3.259_18.peg

10. 2-oxoisovalerate dehydrogenase (acylating; 3-methyl-2-oxopentanoate), EC 1.2.1.25
   3-methyl-2-oxopentanoate + CoA + NAD+ → 2-methylbutanoyl-CoA(4-) + CO2 + NADH  (cytosol)

11. (S)-2-methylbutanoyl-CoA:oxygen 2,3-oxidoreductase, EC 1.3.8.1
   2 2-methylbutanoyl-CoA(4-) + O2 → 2 2-methylcrotonoyl-CoA(4-) + 2 H2O  (cytosol)
   Genes: HMPREF9578_RS03745

12. Leucine Transaminase, EC 2.6.1.42, 2.6.1.6, 2.6.1.67
   2-Oxoglutarate + L-leucine ⇌ 4-methyl-2-oxopentanoate + L-glutamate  (cytosol)
   Genes: 765080.3.259_18.peg

13. Valine Transaminase, EC 2.6.1.42, 2.6.1.6
   2-Oxoglutarate + L-valine ⇌ 3-methyl-2-oxobutanoate + L-glutamate  (cytosol)
   Genes: 765080.3.259_18.peg

14. 3-methyl-2-oxobutanoate synthase, EC 2.3.3.13, 4.1.3.12
   3-Carboxy-3-hydroxy-4-methylpentanoate + CoA + H+ ⇌ 3-methyl-2-oxobutanoate + Acetyl-CoA + H2O  (cytosol)
   Genes: 765080.3.787.peg

15. (2R,3S)-3-methylmalate:NAD+ oxidoreductase
   D-erythro-3-Methylmalate + NAD+ → 2-Oxobutanoate + CO2 + NADH  (cytosol)
   Genes: 765080.3.260.peg

16. 3-isopropylmalate dehydrogenase (EC 1.1.1.85)
   3-Carboxy-2-hydroxy-4-methylpentanoate + NAD+ ⇌ 3-Carboxy-4-methyl-2-oxopentanoate + H+ + NADH  (cytosol)
   Genes: 765080.3.260.peg

17. 2-Oxo-4-methyl-3-carboxypentanoate decarboxylation, EC 1.1.1.85
   3-Carboxy-4-methyl-2-oxopentanoate + H+ → 4-methyl-2-oxopentanoate + CO2  (cytosol)

18. 3-isopropylmalate dehydratase, EC 4.2.1.33
   3-Carboxy-2-hydroxy-4-methylpentanoate ⇌ 2-Isopropylmaleate + H2O  (cytosol)
   Genes: 765080.3.251_16.peg or 765080.3.252_15.peg or 765080.3.253_15.peg

19. 2-isopropylmalate hydratase, EC 4.2.1.33
   2-Isopropylmaleate + H2O ⇌ 3-Carboxy-3-hydroxy-4-methylpentanoate  (cytosol)
   Genes: 765080.3.251_16.peg or 765080.3.252_15.peg or 765080.3.253_15.peg

20. ketol-acid reductoisomerase (2,3-dihydroxy-3-methylbutanoate), EC 1.1.1.86
   (R)-2,3-Dihydroxy-3-methylbutanoate + NADP+ ⇌ (S)-2-Acetolactate + H+ + NADPH  (cytosol)
   Genes: 765080.3.262.peg

21. (S)-2-Acetolactate isomerase, EC 5.4.99.3, 1.1.1.86
   (S)-2-Acetolactate ⇌ 2-Oxo-3-hydroxyisovalerate  (cytosol)
   Genes: 765080.3.262.peg

22. ketol-acid reductoisomerase (2,3-dihydroxy-3-methylbutanoate), EC 1.1.1.86
   (R)-2,3-Dihydroxy-3-methylbutanoate + NADP+ ⇌ 2-Oxo-3-hydroxyisovalerate + H+ + NADPH  (cytosol)
   Genes: 765080.3.262.peg

23. ketol-acid reductoisomerase (2-Acetolactate), EC 1.1.1.86
   (S)-2-Aceto-2-hydroxybutanoate + H+ + NADPH ⇌ (R)-2,3-Dihydroxy-3-methylpentanoate + NADP+  (cytosol)
   Genes: 765080.3.262.peg

24. Lipoamide synthase, EC 1.2.4.1
   S-Acetyldihydrolipoamide + Thiamine diphosphate → Hydroxy ethyl Thiamin diphosphate + lipoamide  (cytosol)
   Genes: HMPREF9578_RS07575 or (HMPREF9578_RS09570 and HMPREF9578_RS09575)

25. Methylmalonyl Coenzyme A Decarboxylase, EC 4.1.1.9
   H+ + (S)-methylmalonyl-CoA(5-) → CO2 + Propanoyl-CoA  (cytosol)

26. (2R,3S)-2-methylmalyl-CoA hydro-lyase (2-methylfumaryl-CoA-forming)
   L-erythro-3-Methylmalyl-CoA ⇌ H2O + H+ + Mesaconyl-CoA  (cytosol)
   Genes: WP_002514902.1

27. methylmalonate-semialdehyde dehydrogenase, EC 1.2.1.27
   2-methyl-3-oxopropanoate + CoA + NAD+ → CO2 + NADH + Propanoyl-CoA  (cytosol)
   Genes: HMPREF9578_RS10450

28. methylmalonate-semialdehyde dehydrogenase (propanol), EC 1.2.1.27
   CoA + NAD+ + Propanal → H+ + NADH + Propanoyl-CoA  (cytosol)
   Genes: HMPREF9578_RS01205

29. methylmalonate-semialdehyde dehydrogenase (malonic semialdehyde), EC 1.2.1.27
   CoA + 3-oxopropanoate + NAD+ → Acetyl-CoA + CO2 + NADH  (cytosol)
   Genes: HMPREF9578_RS10450

30. L-Valine carboxy-lyase
   H+ + L-valine ⇌ CO2 + Isobutylamine  (cytosol)
   Genes: WP_002514324.1